Path2Models BMID000000140763: Aflatoxin biosynthesis
Organism: Salinispora arenicola (strain CNS-205)
1 reaction and 5 genes.
The model assigns no subsystems; reactions are grouped by the KEGG pathway of their KEGG reaction, so a group may be only a fragment of its pathway. Arrows are two-way because the pipeline did not curate directions.

1. Acetyl-CoA:carbon-dioxide ligase (ADP-forming) (MNXR358_i), EC 6.4.1.2
   H(+) + malonyl-CoA(5-) + ADP + phosphate <-> acetyl-CoA(4-) + ATP + bicarbonate  (intracellular)
   Genes: Sare_0031 or Sare_2687 or Sare_2688 or Sare_2689 or Sare_0792

Genes: Sare_0031, Sare_2687, Sare_2688, Sare_2689, Sare_0792